staphyloxanthin biosynthesis in Staphylococcus aureus 08BA02176
Subsystem of 1229492.3 (emmamglass/PATHGENN), a genome-scale metabolic model of Staphylococcus aureus 08BA02176. It holds 3 reactions and 1 gene.
The model file names no subsystems; reactions are grouped by the subsystem or pathway that their identifiers have in BiGG, VMH, KEGG or MetaCyc, so a group may be only a fragment of its pathway.
Identifiers like sud:ST398NM01_2612 are KEGG genes, often of other species, which seem to stand in for this genome's matching genes.

1. 4,4'-Diapophytoene:Fad Oxidoreductase, EC 1.3.8.2
   FADH2 + 4,4'-Diaponeurosporene => (6E,8E,10E,12E,14E,16E,18E)-2,6,10,15,19,23-hexamethyltetracosa-2,6,8,10,12,14,16,18,22-nonaene + FAD  (cytosol)
   Genes: sud:ST398NM01_2612

2. 4,4'-Diapophytoene:Fad Oxidoreductase, EC 1.3.8.2
   (6E,8E,10E,12E,14E,16E,18E)-2,6,10,15,19,23-hexamethyltetracosa-2,6,8,10,12,14,16,18,22-nonaene + FADH2 => FAD + (6E,8E,10E,12E,14E,18E)-2,6,10,15,19,23-hexamethyltetracosa-2,6,8,10,12,14,18,22-octaene  (cytosol)
   Genes: sud:ST398NM01_2612

3. 4,4'-Diapophytoene:Fad Oxidoreductase, EC 1.3.8.2
   (6E,8E,10E,12E,14E,18E)-2,6,10,15,19,23-hexamethyltetracosa-2,6,8,10,12,14,18,22-octaene + FADH2 => FAD + Dehydrosqualene  (cytosol)
   Genes: sud:ST398NM01_2612